JX_bin_39_pep (JianfengLiu1/Biohydrogen_GEMs_iMeta): Phenylalanine, tyrosine and tryptophan biosynthesis
Organism: an organism or community that the file does not name
5 reactions and 1 gene.
The model file names no subsystems; reactions are grouped by the subsystem or pathway that their identifiers have in BiGG, VMH, KEGG or MetaCyc, so a group may be only a fragment of its pathway.

reaction | equation | compartment | EC | gene rule | PMID
Anthranilate synthase 2 | Chorismate + Ammonium => Anthranilate + H2O + H+ + Pyruvate | cytosol | 4.1.3.27 | - | -
Prephenate transaminase | L-Glutamate + H+ + Prephenate <=> L-Arogenate + 2-Oxoglutarate | cytosol | - | - | -
Quinate dehydrogenase  pyrroloquinoline quinone | Pyrroloquinoline-quinone + Quinate <=> 3-Dehydroquinate + Reduced pyrroloquinoline-quinone | cytosol | 1.1.5.8, 1.1.99.25 | - | -
QSDH | Pyrroloquinoline-quinone + Shikimate <=> 3-Dehydroshikimate + Reduced pyrroloquinoline-quinone | cytosol | - | - | -
SKDH_1 | 3-Dehydroshikimate + H+ + NADH => NAD+ + Shikimate | cytosol | - | JX_bin_39_GM000309 | -